plasmalogen biosynthesis I (aerobic) in an organism or community that the file does not name
Subsystem of 374_genome (pavan-kumar-s/community_modelling), a genome-scale metabolic model of an organism or community that the file does not name. It holds 4 reactions and 1 gene.

reaction | equation | compartment | EC | gene rule | PMID
CDP-choline:1,2-diacyl-sn-glycerol cholinephosphotransferase | CDPcholine + 1,2-Diacyl-sn-glycerol => H+ + CMP + Lecithin | cytosol | 2.7.8.2, 2.7.8.16 | NODE_1_638275_637310 | -
CDP-choline:1-alkyl-2-acetylglycerol cholinephosphotransferase | CDPcholine + 1-Alkyl-2-acetyl-sn-glycerol <=> H+ + CMP + 2-Acetyl-1-alkyl-sn-glycero-3-phosphocholine | cytosol | 2.7.8.2, 2.7.8.16 | NODE_1_638275_637310 | -
CMP-N-trimethyl-2-aminoethylphosphonate:1,2-diacylglycerol cholinephosphotransferase | 1,2-Diacyl-sn-glycerol + CMP-2-trimethylaminoethylphosphonate <=> H+ + CMP + Diacylglyceryl-2-trimethylaminoethylphosphonate | cytosol | 2.7.8.2, 2.7.8.16 | NODE_1_638275_637310 | -
rxn07266 | CDPcholine + 1-Alkyl-2-acylglycerol <=> H+ + CMP + 1-Radyl-2-acyl-sn-glycero-3-phosphocholine | cytosol | 2.7.8.2, 2.7.8.16 | NODE_1_638275_637310 | -